One subsystem of Path2Models BMID000000141496, a genome-scale metabolic model of Leadbetterella byssophila (strain DSM 17132 / KACC 11308 / 4M15): 11 reactions and 13 genes.
The model assigns no subsystems; reactions are grouped by the KEGG pathway of their KEGG reaction, so a group may be only a fragment of its pathway. Arrows are two-way because the pipeline did not curate directions.

reaction | equation | compartment | EC | gene rule | PMID
Succinate-semialdehyde:NADP+ oxidoreductase | 2 H(+) + succinate(2-) + NADPH ⇌ 4-oxobutanoate + H2O + NADP(+) | intracellular | 1.2.1.16, 1.2.1.79 | Lbys_0226 | -
Succinate-semialdehyde:NAD+ oxidoreductase | 2 H(+) + NADH(2-) + succinate(2-) ⇌ 4-oxobutanoate + H2O + NAD(+) | intracellular | 1.2.1.16, 1.2.1.24 | Lbys_0226 | -
4-Hydroxyphenylethanol:NAD+ oxidoreductase | H(+) + NADH(2-) + (4-hydroxyphenyl)acetaldehyde ⇌ 2-(4-hydroxyphenyl)ethanol + NAD(+) | intracellular | 1.1.1.1, 1.1.1.90 | MetaCyc_GHFA_2370_MONOMER | -
3,4-dihydroxyphenylethyleneglycol:NAD+ oxidoreductase | 3,4-dihydroxyphenylethyleneglycol + NAD(+) ⇌ H(+) + NADH(2-) + 3,4-dihydroxymandelaldehyde | intracellular | 1.1.1.1 | MetaCyc_GHFA_2370_MONOMER | -
Homogentisate:oxygen 1,2-oxidoreductase (decyclizing) | H(+) + 4-maleylacetoacetate ⇌ homogentisate + dioxygen | intracellular | 1.13.11.5 | Lbys_3502 or MetaCyc_GHFA_3555_MONOMER | -
4-Hydroxyphenylpyruvate:oxygen oxidoreductase (hydroxylating,decarboxylating) | CO(2) + homogentisate ⇌ 3-(4-hydroxyphenyl)pyruvate + dioxygen | intracellular | 1.13.11.27 | Lbys_3501 or MetaCyc_GHFA_3554_MONOMER | -
L-tyrosine:2-oxoglutarate aminotransferase | 2-oxoglutarate + L-tyrosine zwitterion ⇌ 3-(4-hydroxyphenyl)pyruvate + L-glutamate | intracellular | 2.6.1.1, 2.6.1.5, 2.6.1.57, 2.6.1.9 | Lbys_2637 or Lbys_0732 | -
L-Tyrosine:oxygen oxidoreductase (deaminating) | H(+) + H2O + dioxygen + L-tyrosine zwitterion ⇌ H(+) + NH4(+) + 3-(4-hydroxyphenyl)pyruvate + hydrogen peroxide | intracellular | 1.4.3.2 | Lbys_0732 or Lbys_2637 | -
L-tyrosine:pyruvate aminotransferase | pyruvate + L-tyrosine zwitterion ⇌ 3-(4-hydroxyphenyl)pyruvate + L-alanine zwitterion | intracellular | 2.6.1.58 | Lbys_0732 or Lbys_2637 | -
R03943 | H(+) + S-adenosyl-L-homocysteine + Hordenine ⇌ S-adenosyl-L-methionine + N-methyltyraminium | intracellular | 2.1.1.- | Lbys_0761 | -
4-fumarylacetoacetate fumarylhydrolase | H2O + 4-fumarylacetoacetate(2-) ⇌ H(+) + acetoacetate + fumarate(2-) | intracellular | 3.7.1.2 | Lbys_3503 or MetaCyc_GHFA_1210_MONOMER or MetaCyc_GHFA_1470_MONOMER or MetaCyc_GHFA_3556_MONOMER | -

Genes: Lbys_3501, MetaCyc_GHFA_3554_MONOMER, Lbys_0226, Lbys_3502, MetaCyc_GHFA_3555_MONOMER, Lbys_2637, Lbys_0732, Lbys_0761, Lbys_3503, MetaCyc_GHFA_1210_MONOMER, MetaCyc_GHFA_1470_MONOMER, MetaCyc_GHFA_3556_MONOMER, MetaCyc_GHFA_2370_MONOMER

Subsystem: Tyrosine metabolism